1307428.4 (emmamglass/Bacterial_Pathogens_GENRE_Database): fatty acid beta-oxidation II (peroxisome)
Organism: Fusobacterium nucleatum subsp. nucleatum ChDC F316
3 reactions and 4 genes.
The model file names no subsystems; reactions are grouped by the subsystem or pathway that their identifiers have in BiGG, VMH, KEGG or MetaCyc, so a group may be only a fragment of its pathway.
Gene identifiers with a prefix, such as fnu:FN1535, appear to be sequence matches in KEGG and can belong to other species.

1. Acyl-Coa Oxidase, EC 1.3.3.6
   O2 + Hexanoyl-CoA → H2O2 + (2E)-Hexenoyl-CoA  (cytosol)
   Genes: fnu:FN1535 or fnu:FN0783 or fnu:FN1424 or psyt:DSAG12_01122

2. Acyl-Coa Oxidase, EC 1.3.3.6
   Myristoyl-CoA + O2 → (2E)-Tetradecenoyl-CoA + H2O2  (cytosol)
   Genes: psyt:DSAG12_01122

3. Acyl-Coa Oxidase, EC 1.3.3.6
   O2 + Palmitoyl-CoA → (2E)-Hexadecenoyl-CoA + H2O2  (cytosol)
   Genes: psyt:DSAG12_01122